2702.479 (emmamglass/bacterialvaginosis_interactions): Alanine, aspartate and glutamate metabolism
Organism: Gardnerella vaginalis
10 reactions and 14 genes.
The model file names no subsystems; reactions are grouped by the subsystem or pathway that their identifiers have in BiGG, VMH, KEGG or MetaCyc, so a group may be only a fragment of its pathway.
Identifiers like frc:KX01_641 are KEGG genes, often of other species, which seem to stand in for this genome's matching genes.

- L-Asparagine + H2O => NH3 + L-Aspartate in the cytosol. ASNN (EC 3.5.1.1, 3.5.1.38), encoded by frc:KX01_641.
- L-Aspartate + Citrulline + ATP => L-Argininosuccinate + PPi + AMP + 2 H+ in the cytosol. ARGSS (EC 6.3.4.5), encoded by gvg:HMPREF0421_20588.
- L-Argininosuccinate <=> L-Arginine + Fumarate in the cytosol. 2-(Nomega-L-arginino)succinate arginine-lyase (fumarate-forming) (EC 4.3.2.1), encoded by gvh:HMPREF9231_0962.
- 2-Oxoglutarate + L-Aspartate <=> L-Glutamate + Oxaloacetate in the cytosol. 2-oxoglutarate-glutamate aminotransferase (EC 2.6.1.1), encoded by gvh:HMPREF9231_1230.
- ATP + NH3 + L-Glutamate => ADP + Phosphate + L-Glutamine + H+ in the cytosol. Glutamate-Ammonia Ligase (EC 6.3.1.2), encoded by gvg:HMPREF0421_20521 or gvg:HMPREF0421_20432.
- H2O + L-Glutamine => NH3 + L-Glutamate in the cytosol. GLUN (EC 3.5.1.2, 3.5.1.38, 6.3.5.4), encoded by gvg:HMPREF0421_20757 or gvh:HMPREF9231_0806 or haxi:HAALTHF_04080n.
- 2-Oxoglutarate + L-Alanine <=> Pyruvate + L-Glutamate in the cytosol. ALT (EC 2.6.1.2), encoded by gvg:HMPREF0421_20798 or gvh:HMPREF9231_0108.
- L-Glutamine + D-fructose-6-phosphate <=> L-Glutamate + D-Glucosamine phosphate in the cytosol. Glucosamine--Fructose-6-Phosphate Aminotransferase (Isomerizing) (EC 2.6.1.16), encoded by gvg:HMPREF0421_20924.
- NADP + 2 L-Glutamate <=> NADPH + 2-Oxoglutarate + L-Glutamine + H+ in the cytosol. GOGAT (EC 1.4.1.13), encoded by dps:DP0632 or pho:PH0876.
- H2O + NADP + L-Glutamate <=> NADPH + NH3 + 2-Oxoglutarate + H+ in the cytosol. Glutamate Dehydrogenase 2 (EC 1.4.1.3, 1.4.1.4), encoded by dps:DP0632 or pho:PH0876.

Genes: gvg:HMPREF0421_20757, gvh:HMPREF9231_0806, haxi:HAALTHF_04080n, gvg:HMPREF0421_20588, gvg:HMPREF0421_20521, gvg:HMPREF0421_20432, gvg:HMPREF0421_20798, gvh:HMPREF9231_0108, frc:KX01_641, gvh:HMPREF9231_1230, gvg:HMPREF0421_20924, dps:DP0632, pho:PH0876, gvh:HMPREF9231_0962